Glycolysis in Homo sapiens
Subsystem of S1SBMLmodel (Benjamin-Reyes-S/Constraint_Based_Models_statistics-comparison), a genome-scale metabolic model of Homo sapiens. It holds 3 reactions and 10 genes.

1. HEX1 ATP + alpha-D-Glucose --> ADP + alpha-D-Glucose 6-phosphate, EC 2.7.1.1, 2.7.1.2, 2.7.1.4, 2.7.1.55, 2.7.1.59, 2.7.1.60
   ATP + D-Glucose -> H + ADP + D-Glucose 6-phosphate  (cytosol)
   Genes: HK1 or HK2 or HK3 or GCK or HKDC1
   KEGG R01786; MetaNetX MNXR191953

2. PFK ATP + beta-D-Fructose 6-phosphate --> ADP + beta-D-Fructose 1,6-bisphosphate, EC 2.7.1.11
   ATP + D-Fructose 6-phosphate -> H + ADP + D-Fructose 1,6-bisphosphate  (cytosol)
   Genes: PFKM or PFKP or PFKL
   KEGG R04779; MetaNetX MNXR145952

3. r0122  GDP + Phosphoenolpyruvate --> GTP + Pyruvate, EC 2.7.1.40
   H + Phosphoenolpyruvate + GDP -> Pyruvate + GTP  (cytosol)
   Genes: PKM or PKLR
   KEGG R00430

Genes: HK1, HK2, HK3, GCK, HKDC1, PFKM, PFKP, PFKL, PKM, PKLR